Phenylalanine metabolism in Bacteroides fragilis CL05T00C42
Subsystem of AGORA2 Bacteroides fragilis CL05T00C42, a genome-scale metabolic model of Bacteroides fragilis CL05T00C42, version 2.01. It holds 18 reactions and 24 genes.

1. 3-deoxy-D-arabino-heptulosonate 7-phosphate synthetase (DDPA), EC 4.1.2.15
   D-Erythrose 4-phosphate + H2O + Phosphoenolpyruvate → 2-Dehydro-3-deoxy-D-arabino-heptonate 7-phosphate + phosphate  (cytosol)
   Genes: unknown gene and HMPREF1079_RS03125 and HMPREF1079_RS10680

2. 3-dehydroquinate synthase (DHQS), EC 4.2.3.4
   2-Dehydro-3-deoxy-D-arabino-heptonate 7-phosphate → 3-Dehydroquinate + phosphate  (cytosol)
   Genes: WP_005801425.1 or HMPREF1079_RS14565

3. 3-dehydroquinate dehydratase, irreversible (DHQTi), EC 4.2.1.10
   3-Dehydroquinate → 3-Dehydroshikimate + H2O  (cytosol)
   Genes: HMPREF1079_RS02185 or WP_005791941.1

4. shikimate dehydrogenase (SHK3Dr), EC 1.1.1.25
   3-Dehydroshikimate + H+ + NADPH ⇌ NADP+ + Shikimate  (cytosol)
   Genes: HMPREF1079_RS15355 or WP_005785149.1 or WP_032528261.1

5. shikimate kinase (SHKK), EC 2.7.1.71
   ATP + Shikimate → ADP + H+ + Shikimate 5-phosphate  (cytosol)
   Genes: 997880.3.1803_1.peg

6. 3-phosphoshikimate 1-carboxyvinyltransferase (PSCVT), EC 2.5.1.19
   Phosphoenolpyruvate + Shikimate 5-phosphate ⇌ 5-O-(1-Carboxyvinyl)-3-phosphoshikimate + phosphate  (cytosol)
   Genes: 997880.3.4083.peg

7. chorismate synthase (CHORS), EC 4.2.3.5
   5-O-(1-Carboxyvinyl)-3-phosphoshikimate → chorismate + phosphate  (cytosol)
   Genes: 997880.3.2911_9.peg

8. chorismate mutase (CHORM), EC 5.4.99.5
   chorismate → Prephenate  (cytosol)
   Genes: 997880.3.3060.peg

9. L-arogenate:2-oxoglutarate aminotransferase (LARGNAT), EC 2.6.1.57
   L-Arogenate + Oxaloacetate ⇌ L-aspartate + Prephenate  (cytosol)
   Genes: 997880.3.1441_21.peg or 997880.3.15_21.peg or 997880.3.2232_21.peg or 997880.3.2596_20.peg or 997880.3.3059_21_16.peg or 997880.3.3059_21_16.peg or 997880.3.624_21.peg

10. prephenate dehydratase (PPNDH), EC 4.2.1.51
   H+ + Prephenate → CO2 + H2O + keto-phenylpyruvate  (cytosol)
   Genes: 997880.3.3058_13.peg

11. indolepyruvate ferredoxin oxidoreductase (phenylpyvurate) (IOR2), EC 1.2.7.8
   CoA + Oxidized ferredoxin + H+ + keto-phenylpyruvate ⇌ CO2 + Reduced ferredoxin + phenylacetyl-CoA(4-)  (cytosol)

12. phenylacetate-CoA ligase (PACCOALr), EC 6.2.1.30
   ATP + CoA + phenylacetate ⇌ AMP + phenylacetyl-CoA(4-) + Diphosphate  (cytosol)

13. Phenylalanine Transaminase (PHETA1), EC 2.6.1.1, 2.6.1.42, 2.6.1.5, 2.6.1.57, 2.6.1.58, 2.6.1.9
   2-Oxoglutarate + L-phenylalanine ⇌ L-glutamate + keto-phenylpyruvate  (cytosol)
   Genes: 997880.3.1441_21.peg or 997880.3.15_21.peg or 997880.3.2232_21.peg or 997880.3.2596_20.peg or 997880.3.3059_21_16.peg or 997880.3.3059_21_16.peg or 997880.3.624_21.peg

14. Phenylpyruvate decarboxylase (PHPDC)
   H+ + keto-phenylpyruvate → CO2 + phenylacetaldehyde  (cytosol)
   Genes: WP_032496705.1

15. 2-hydroxy-6-ketonona-2,4-dienedioic acid hydrolase (HKNDDH), EC 3.7.1.-
   H2O + 2-Hydroxy-6-oxonona-2,4-diene-1,9-dioate → H+ + 2-Oxopent-4-enoate + Succinate  (cytosol)
   Genes: HMPREF1079_RS03530

16. 2-hydroxy-6-ketononotrienedioate hydrolase (HKNTDH), EC 3.7.1.14
   H2O + 2-hydroxy-6-ketononatrienedioate → Fumarate + H+ + 2-Oxopent-4-enoate  (cytosol)
   Genes: HMPREF1079_RS03530

17. phenylacrylic acid decarboxylase (PADCL)
   trans-4-coumarate + H+ ⇌ 4-Vinylphenol + CO2  (cytosol)
   Genes: WP_032496705.1

18. L-Phenylalanine ammonia-lyase (PhAL)
   L-phenylalanine ⇌ trans-Cinnamate + Ammonium  (cytosol)
   Genes: HMPREF1079_RS00860 or WP_005804146.1